Biosynthesis of nucleotide sugars - Candidatus Formimonas warabiya
KEGG pathway fwa01250
Organism: Candidatus Formimonas warabiya (Prokaryotes > Bacteria > Clostridia > Formimonas)
Derived from the reference map by orthology, which does not show that the pathway is active here.
Class: Pathway map

UDP-MurNAc biosynthesis, Fru-6P => UDP-MurNAc (module M00995, complete in this genome)
(1) D-Fructose 6-phosphate => D-Glucosamine 6-phosphate. L-Glutamine + D-Fructose 6-phosphate <=> L-Glutamate + D-Glucosamine 6-phosphate (R00768, EC 2.6.1.16). Catalysed by glutamine---fructose-6-phosphate transaminase (isomerizing): DCMF_11130.
(2) D-Glucosamine 6-phosphate => alpha-D-Glucosamine 1-phosphate. alpha-D-Glucosamine 1-phosphate <=> D-Glucosamine 6-phosphate (R02060, EC 5.4.2.10). Catalysed by phosphoglucosamine mutase: DCMF_11150.
(3) alpha-D-Glucosamine 1-phosphate => N-Acetyl-alpha-D-glucosamine 1-phosphate. Acetyl-CoA + alpha-D-Glucosamine 1-phosphate <=> CoA + N-Acetyl-alpha-D-glucosamine 1-phosphate (R05332, EC 2.3.1.157). Catalysed by bifunctional UDP-N-acetylglucosamine pyrophosphorylase / glucosamine-1-phosphate N-acetyltransferase: DCMF_21435.
(4) N-Acetyl-alpha-D-glucosamine 1-phosphate => UDP-N-acetyl-alpha-D-glucosamine. UTP + N-Acetyl-alpha-D-glucosamine 1-phosphate <=> Diphosphate + UDP-N-acetyl-alpha-D-glucosamine (R00416, EC 2.7.7.23). Catalysed by bifunctional UDP-N-acetylglucosamine pyrophosphorylase / glucosamine-1-phosphate N-acetyltransferase: DCMF_21435.
(5) UDP-N-acetyl-alpha-D-glucosamine => UDP-N-acetyl-3-(1-carboxyvinyl)-D-glucosamine. Phosphoenolpyruvate + UDP-N-acetyl-alpha-D-glucosamine <=> UDP-N-acetyl-3-(1-carboxyvinyl)-D-glucosamine + Orthophosphate (R00660, EC 2.5.1.7). Catalysed by UDP-N-acetylglucosamine 1-carboxyvinyltransferase: DCMF_09935, DCMF_15375, DCMF_16725.
(6) UDP-N-acetyl-3-(1-carboxyvinyl)-D-glucosamine => UDP-N-acetylmuramate. UDP-N-acetylmuramate + NAD+ <=> UDP-N-acetyl-3-(1-carboxyvinyl)-D-glucosamine + NADH + H+ (R03191, EC 1.3.1.98). Catalysed by UDP-N-acetylmuramate dehydrogenase: DCMF_20740. Alternatively: UDP-N-acetylmuramate + NADP+ <=> UDP-N-acetyl-3-(1-carboxyvinyl)-D-glucosamine + NADPH + H+ (R03192, EC 1.3.1.98). Catalysed by UDP-N-acetylmuramate dehydrogenase: DCMF_20740.

UDP-Glc biosynthesis, Glc => UDP-Glc (module M00549, complete in this genome)
(1) alpha-D-Glucose => alpha-D-Glucose 6-phosphate. ATP + alpha-D-Glucose <=> ADP + alpha-D-Glucose 6-phosphate (R01786, EC 2.7.1.1). Catalysed by hexokinase: DCMF_05985.
(2) alpha-D-Glucose 6-phosphate => D-Glucose 1-phosphate. D-Glucose 1-phosphate <=> alpha-D-Glucose 6-phosphate (R00959, EC 5.4.2.2). Catalysed by phosphomannomutase / phosphoglucomutase: DCMF_10800.
(3) D-Glucose 1-phosphate => UDP-glucose. UTP + D-Glucose 1-phosphate <=> Diphosphate + UDP-glucose (R00289, EC 2.7.7.9). Catalysed by UTP--glucose-1-phosphate uridylyltransferase: DCMF_06775.

GDP-Man biosynthesis, Man => GDP-Man (module M01015, complete in this genome)
(1) D-Mannose => D-Mannose 6-phosphate. ATP + D-Mannose <=> ADP + D-Mannose 6-phosphate (R01326, EC 2.7.1.1). Catalysed by hexokinase: DCMF_05985.
(2) D-Mannose 6-phosphate <=> D-Mannose 1-phosphate (R01818, EC 5.4.2.8). Catalysed by phosphomannomutase / phosphoglucomutase: DCMF_10800; mannose-1-phosphate guanylyltransferase / phosphomannomutase: DCMF_00410.
(3) D-Mannose 1-phosphate => GDP-mannose. GTP + D-Mannose 1-phosphate <=> Diphosphate + GDP-mannose (R00885, EC 2.7.7.13). Catalysed by mannose-1-phosphate guanylyltransferase: DCMF_21530, DCMF_25880; mannose-1-phosphate guanylyltransferase / phosphomannomutase: DCMF_00410.

UDP-ManNAcA biosynthesis, UDP-GlcNAc => UDP-ManNAcA (module M01014, complete in this genome)
(1) UDP-N-acetyl-alpha-D-glucosamine <=> UDP-N-acetyl-D-mannosamine (R00420, EC 5.1.3.14). Catalysed by UDP-N-acetylglucosamine 2-epimerase (non-hydrolysing): DCMF_15435.
(2) UDP-N-acetyl-D-mannosamine => UDP-N-acetyl-D-mannosaminouronate. UDP-N-acetyl-D-mannosamine + 2 NAD+ + H2O <=> UDP-N-acetyl-D-mannosaminouronate + 2 NADH + 2 H+ (R03317, EC 1.1.1.336). Catalysed by UDP-N-acetyl-D-mannosaminuronic acid dehydrogenase: DCMF_06635.

CDP-Abe biosynthesis, Glc-1P => CDP-Abe (module M01030, partly present)
(1) D-Glucose 1-phosphate => CDP-glucose. CTP + D-Glucose 1-phosphate <=> Diphosphate + CDP-glucose (R00956, EC 2.7.7.33). Catalysed by glucose-1-phosphate cytidylyltransferase: DCMF_13680.
(2) CDP-glucose => CDP-4-dehydro-6-deoxy-D-glucose. CDP-glucose <=> CDP-4-dehydro-6-deoxy-D-glucose + H2O (R02426, EC 4.2.1.45). Catalysed by CDP-glucose 4,6-dehydratase: DCMF_13675.
(3) CDP-4-dehydro-6-deoxy-D-glucose => CDP-4-dehydro-3,6-dideoxy-D-glucose. CDP-4-dehydro-3,6-dideoxy-D-glucose + NAD+ + H2O <=> CDP-4-dehydro-6-deoxy-D-glucose + NADH + H+ (R03391, EC 1.17.1.1). Catalysed by CDP-4-dehydro-6-deoxyglucose reductase, E1: DCMF_13670. Alternatively: CDP-4-dehydro-3,6-dideoxy-D-glucose + NADP+ + H2O <=> CDP-4-dehydro-6-deoxy-D-glucose + NADPH + H+ (R03392, EC 1.17.1.1). Catalysed by CDP-4-dehydro-6-deoxyglucose reductase, E1: DCMF_13670.
(4) CDP-4-dehydro-3,6-dideoxy-D-glucose => CDP-abequose. Reaction R08711. No gene is listed for this step.

GDP-D-Rha4N biosynthesis, Fru-6P => GDP-D-Rha4N (module M01006, partly present)
(1) D-Fructose 6-phosphate <=> D-Mannose 6-phosphate. D-Mannose 6-phosphate <=> D-Fructose 6-phosphate (R00772, EC 5.3.1.8). Catalysed by glucose/mannose-6-phosphate isomerase: DCMF_15015.
(2) D-Mannose 6-phosphate => D-Mannose 1-phosphate. Reaction R01818 (DCMF_10800, DCMF_00410), as in step 2 of module M01015.
(3) D-Mannose 1-phosphate => GDP-mannose. Reaction R00885 (DCMF_21530, DCMF_25880, DCMF_00410), as in step 3 of module M01015.
(4) GDP-mannose => GDP-4-dehydro-6-deoxy-D-mannose. Reaction R00888. No gene is listed for this step.
(5) GDP-4-dehydro-6-deoxy-D-mannose => GDP-4-amino-4,6-dideoxy-alpha-D-mannose. GDP-4-amino-4,6-dideoxy-alpha-D-mannose + 2-Oxoglutarate <=> GDP-4-dehydro-6-deoxy-D-mannose + L-Glutamate (R10460, EC 2.6.1.102). Catalysed by perosamine synthetase: DCMF_13740, DCMF_20655.

dTDP-L-Rha biosynthesis, Glc-1P => dTDP-L-Rha (module M00793, partly present)
(1) D-Glucose 1-phosphate => dTDP-glucose. dTTP + D-Glucose 1-phosphate <=> Diphosphate + dTDP-glucose (R02328, EC 2.7.7.24). Catalysed by glucose-1-phosphate thymidylyltransferase: DCMF_06565, DCMF_21310.
(2) dTDP-glucose => dTDP-4-oxo-6-deoxy-D-glucose. dTDP-glucose <=> dTDP-4-oxo-6-deoxy-D-glucose + H2O (R06513, EC 4.2.1.46). Catalysed by dTDP-glucose 4,6-dehydratase: DCMF_06560, DCMF_11980, DCMF_21315.
(3) dTDP-4-oxo-6-deoxy-D-glucose => dTDP-4-dehydro-beta-L-rhamnose. Reaction R06514. No gene is listed for this step.
(4) dTDP-4-dehydro-beta-L-rhamnose => dTDP-L-rhamnose. Reaction R02777. No gene is listed for this step.

Further reactions
- UDP-glucose => UDP-glucuronate. UDP-glucose + H2O + 2 NAD+ <=> UDP-glucuronate + 2 NADH + 2 H+ (R00286, EC 1.1.1.22). Catalysed by UDPglucose 6-dehydrogenase: DCMF_11900, DCMF_25840.
- 2,4-Diacetamido-2,4,6-trideoxy-D-mannopyranose => N,N'-Diacetyllegionaminate. 2,4-Diacetamido-2,4,6-trideoxy-D-mannopyranose + Phosphoenolpyruvate + H2O <=> N,N'-Diacetyllegionaminate + Orthophosphate (R10304, EC 2.5.1.101). Catalysed by N,N'-diacetyllegionaminate synthase: DCMF_13725.
- UDP-glucose <=> UDP-alpha-D-galactose (R00291, EC 5.1.3.2). Catalysed by UDP-glucose 4-epimerase: DCMF_06555, DCMF_25835.
- D-Glucose 1-phosphate => ADP-glucose. ATP + D-Glucose 1-phosphate <=> Diphosphate + ADP-glucose (R00948, EC 2.7.7.27). Catalysed by glucose-1-phosphate adenylyltransferase: DCMF_28730, DCMF_28735.
- alpha-D-Glucose 6-phosphate <=> D-Fructose 6-phosphate (R13199, EC 5.3.1.9). Catalysed by glucose/mannose-6-phosphate isomerase: DCMF_15015.
- D-Fructose => D-Fructose 6-phosphate. ATP + D-Fructose <=> ADP + D-Fructose 6-phosphate (R00760, EC 2.7.1.1). Catalysed by hexokinase: DCMF_05985.
- D-Glucosamine => D-Glucosamine 6-phosphate. ATP + D-Glucosamine <=> ADP + D-Glucosamine 6-phosphate (R01961, EC 2.7.1.1). Catalysed by hexokinase: DCMF_05985.

Modules complete in this genome
- UDP-Glc biosynthesis, Glc => UDP-Glc (M00549)
- UDP-GlcNAc biosynthesis, prokaryotes, Fru-6P => UDP-GlcNAc (M00909)
- UDP-MurNAc biosynthesis, Fru-6P => UDP-MurNAc (M00995)
- UDP-ManNAcA biosynthesis, UDP-GlcNAc => UDP-ManNAcA (M01014)
- GDP-Man biosynthesis, Man => GDP-Man (M01015)
- GDP-Man biosynthesis, Fru-6P => GDP-Man (M01000)
